Methane metabolism in Anaerotruncus colihominis DSM 17241
Subsystem of . (ModelSEED/MicrobiomeNotebooks), a genome-scale metabolic model of Anaerotruncus colihominis DSM 17241. It holds 17 reactions and 4 genes.
The model file names no subsystems; reactions are grouped by the subsystem or pathway that their identifiers have in BiGG, VMH, KEGG or MetaCyc, so a group may be only a fragment of its pathway.

- GSH + Formaldehyde <=> S-(Hydroxymethyl)glutathione in the cytosol. S-(hydroxymethyl)glutathione synthase (EC 4.4.1.22), no gene assigned.
- (R)-(homo)3citrate => H2O + cis-(homo)3aconitate in the cytosol. (R)-(homo)3citrate dehydratase (EC 4.2.1.114), no gene assigned.
- cis-(homo)3aconitate + H2O => (-)threo-iso(homo)3citrate in the cytosol. cis-(homo)3aconitate hydrolase (EC 4.2.1.114), no gene assigned.
- NAD + (-)threo-iso(homo)3citrate => NADH + CO2 + 2-Oxosuberate in the cytosol. (-)-threo-iso(homo)3-citrate:NAD+ oxidoreductase (decarboxylating), no gene assigned.
- 2-Oxosuberate + H+ => CO2 + 7-oxoheptanoic acid in the cytosol. rxn11855, no gene assigned.
- H2O + Acetyl-CoA + 2-Oxoadipate => (R)-(homo)2citrate + CoA + H+ in the cytosol. rxn11858 (EC 4.1.3.-), no gene assigned.
- (R)-(homo)2citrate => H2O + cis-(homo)2aconitate in the cytosol. (R)-(homo)2citrate dehydratase (EC 4.2.1.114), no gene assigned.
- cis-(homo)2aconitate + H2O => (-)threo-iso(homo)2citrate in the cytosol. cis-(homo)2aconitate hydrolase (EC 4.2.1.114), no gene assigned.
- ATP + L-Threonine + 7-mercaptoheptanoic acid => ADP + Phosphate + H+ + 7-mercaptoheptanoylthreonine in the cytosol. 7-mercaptoheptanoylthreonine synthase, no gene assigned.
- 7-mercaptoheptanoylthreonine + ATP => ADP + HTP in the cytosol. coenzyme b synthatse (EC 2.7.1.-), no gene assigned.
- 7,8-didemethyl-8-hydroxy-5-deazariboflavin + lactyl-(2)-diphospho-(5')-guanosine => H+ + GMP + 10-[(2S,3S,4R)-5-{[(1S)-1-carboxylatoethyl phosphonato]oxy}-2,3,4-trihydroxypentyl]-8-hydroxy- 2,4-dioxo-2H,3H,4H,10H-pyrimido[4,5-b]quinolin-3-ide in the cytosol. (2S)-lactyl-2-diphospho-5'-guanosine:7,8-didemethyl-8-hydroxy-5-deazariboflavin lactylphosphotransferase (EC 2.7.8.28), no gene assigned.
- 10-[(2S,3S,4R)-5-{[(1S)-1-carboxylatoethyl phosphonato]oxy}-2,3,4-trihydroxypentyl]-8-hydroxy- 2,4-dioxo-2H,3H,4H,10H-pyrimido[4,5-b]quinolin-3-ide + L-Glutamate + GTP => Coenzyme F420-1 + Phosphate + GDP + H+ in the cytosol. L-glutamate:coenzyme F420-0 ligase (GDP-forming) (EC 6.3.2.31), no gene assigned.
- L-Glutamate + GTP + Coenzyme F420-1 => Phosphate + GDP + H+ + Coenzyme F420 in the cytosol. L-glutamate:coenzyme F420-1 ligase (GDP-forming) (EC 6.3.2.34), no gene assigned.
- Coenzyme F420 + ATP + L-Glutamate => ADP + Phosphate + H+ + 5-O-({[(2S)-1-{[(1S)-1-carboxylato-4-{[(1S)-1-carboxylato-4-{[(1S)-1,3-dicarboxylatopropyl]amino}-4-oxobutyl]amino}-4-oxobutyl]amino}-1-oxopropan-2-yl]oxy}phosphinato)-1-deoxy-1-(8-hydroxy-2,4-dioxo-2H-pyrimido[4,5-b]quinolin-3-id-10(4H)-yl)-D-ribitol in the cytosol. L-glutamate:coenzyme gamma-F420-2 (ADP-forming) (EC 6.3.2.32), no gene assigned.
- ATP + D-fructose-6-phosphate => ADP + H+ + D-fructose-1,6-bisphosphate in the cytosol. ATP:D-fructose-6-phosphate 1-phosphotransferase (EC 2.7.1.11), encoded by NOEGFN_05335 or NOEGFN_08015.
- H2O + D-fructose-1,6-bisphosphate => Phosphate + D-fructose-6-phosphate in the cytosol. D-Fructose-1,6-bisphosphate 1-phosphohydrolase (EC 3.1.3.11), encoded by NOEGFN_00145.
- D-fructose-1,6-bisphosphate <=> Glycerone-phosphate + Glyceraldehyde3-phosphate in the cytosol. D-fructose-1,6-bisphosphate D-glyceraldehyde-3-phosphate-lyase (glycerone-phosphate-forming) (EC 4.1.2.13), encoded by NOEGFN_05655.

Genes: NOEGFN_05335, NOEGFN_08015, NOEGFN_00145, NOEGFN_05655